KBase model GCF_000018025.1: Lipopolysaccharide Biosynthesis / Recycling
Organism: Shewanella sediminis HAW-EB3
10 reactions.
The model file names no subsystems; reactions are grouped by the subsystem or pathway that their identifiers have in BiGG, VMH, KEGG or MetaCyc, so a group may be only a fragment of its pathway.

- ATP + heptosyl-heptosyl-kdo2-lipidA → ADP + 4 H+ + phospho-heptosyl-heptosyl-kdo2-lipidA in the cytosol. LPS heptose kinase I (LPS core synthesis), no gene assigned.
- ADP-L-glycero-D-manno-heptose + phospho-heptosyl-heptosyl-kdo2-lipidA → ADP + heptosyl-phospho-heptosyl-heptosyl-kdo2-lipidA in the cytosol. heptosyltransferase III (LPS core synthesis), no gene assigned.
- ATP + heptosyl-phospho-heptosyl-heptosyl-kdo2-lipidA → ADP + H+ + phospho-heptosyl-phospho-heptosyl-heptosyl-kdo2-lipidA in the cytosol. LPS heptose kinase II (LPS core synthesis), no gene assigned.
- CMP-KDO + phospho-heptosyl-phospho-heptosyl-heptosyl-kdo2-lipidA → CMP + H+ + kdo-phospho-heptosyl-phospho-heptosyl-heptosyl-kdo2-lipidA in the cytosol. 3-deoxy-D-manno-octulosonic acid transferase III (LPS core biosynthesis), no gene assigned.
- 4 H+ + dTDP-rhamnose + kdo-phospho-heptosyl-phospho-heptosyl-heptosyl-kdo2-lipidA → dTDP + inner core oligosaccharide lipid A in the cytosol. rhamnosyltransferase I (LPS core biosynthesis), no gene assigned.
- UDP-glucose + inner core oligosaccharide lipid A → UDP + 4 H+ + glucosyl-inner core oligosaccharide lipid A in the cytosol. glucosyltransferase I (LPS core synthesis), no gene assigned.
- UDP-glucose + glucosyl-inner core oligosaccharide lipid A → UDP + galactosyl-glucosyl-inner core oligosaccharide lipid A in the cytosol. galactosyltransferase I (LPS core synthesis), no gene assigned.
- UDP-glucose + galactosyl-glucosyl-inner core oligosaccharide lipid A → UDP + glucosyl-galactosyl-glucosyl-inner core oligosaccharide lipid A in the cytosol. glucosyltransferase II (LPS core synthesis), no gene assigned.
- UDP-glucose + glucosyl-galactosyl-glucosyl-inner core oligosaccharide lipid A → UDP + glucosyl-glucosyl-galactosyl-glucosyl-inner core oligosaccharide lipid A in the cytosol. glucosyltransferase III (LPS core synthesis), no gene assigned.
- ADP-L-glycero-D-manno-heptose + glucosyl-glucosyl-galactosyl-glucosyl-inner core oligosaccharide lipid A → ADP + core oligosaccharide lipid A in the cytosol. heptosyltransferase IV (LPS core synthesis), no gene assigned.